Peptidoglycan biosynthesis in Lacticaseibacillus zeae DSM 20178 = KCTC 3804
Subsystem of Lactobacillus zeae DSM 20178 = KCTC 3804 (Tjmoutinho/Lactobacillus), a genome-scale metabolic model of Lacticaseibacillus zeae DSM 20178 = KCTC 3804. It holds 7 reactions and 5 genes.
The model file names no subsystems; reactions are grouped by the subsystem or pathway that their identifiers have in BiGG, VMH, KEGG or MetaCyc, so a group may be only a fragment of its pathway.

1. UDP-N-acetylmuramoyl-L-alanyl-D-glutamate:L-lysine gamma-ligase (ADP-forming) (rxn02009_c), EC 6.3.2.7
   ATP + L-Lysine + UDP-N-acetylmuramoyl-L-alanyl-D-glutamate ⇌ ADP + Phosphate + H+ + UDP-N-acetylmuramoyl-L-alanyl-D-glutamyl-L-lysine  (cytosol)
   Genes: 1423816_._3_._peg_._2621

2. Undecaprenyl-diphosphate phosphohydrolase (rxn03901_c), EC 3.6.1.27
   H2O + Bactoprenyl diphosphate → Phosphate + 2 H+ + Undecaprenylphosphate  (cytosol)
   Genes: 1423816_._3_._peg_._899

3. UDPMurAc(oyl-L-Ala-D-gamma-Glu-L-Lys-D-Ala-D-Ala):undecaprenyl-phosphate phospho-N-acetylmuramoyl-pentapeptide-transferase (rxn03903_c), EC 2.7.8.13
   Undecaprenylphosphate + UDPMurAc(oyl-L-Ala-D-gamma-Glu-L-Lys-D-Ala-D-Ala) ⇌ UMP + MurAc(oyl-L-Ala-D-gamma-Glu-L-Lys-D-Ala-D-Ala)-diphospho- undecaprenol  (cytosol)
   Genes: 1423816_._3_._peg_._447

4. UDP-N-acetylmuramoyl-L-alanyl-gamma-D-glutamyl-meso-2,6-diaminopimeloyl-D-alanyl-D-alanine:undecaprenyl-phosphate phospho-N-acetylmuramoyl-pentapeptide-transferase (rxn03904_c), EC 2.7.8.13
   Undecaprenylphosphate + UDP-N-acetylmuramoyl-L-alanyl-D-glutamyl-6-carboxy-L-lysyl-D-alanyl- D-alanine ⇌ UMP + Undecaprenyl-diphospho-N-acetylmuramoyl-L-alanyl-D-glutamyl-meso-2-6-diaminopimeloyl-D-alanyl-D-alanine  (cytosol)
   Genes: 1423816_._3_._peg_._447

5. UDP-N-acetyl-D-glucosamine:undecaprenyl-diphospho-N-acetylmuramoyl-L-alanyl-gamma-D-glutamyl-meso-2,6-diaminopimeloyl-D-alanyl-D-alanine 4-beta-N-acetylglucosaminlytransferase (rxn03408_c), EC 2.4.1.227
   UDP-N-acetylglucosamine + Undecaprenyl-diphospho-N-acetylmuramoyl-L-alanyl-D-glutamyl-meso-2-6-diaminopimeloyl-D-alanyl-D-alanine ⇌ UDP + Undecaprenyl-diphospho-N-acetylmuramoyl--N-acetylglucosamine-L-ala-D-glu-meso-2-6-diaminopimeloyl-D-ala-D-ala  (cytosol)
   Genes: 1423816_._3_._peg_._445

6. UDP-N-acetyl-D-glucosamine:N-acetyl-alpha-D-muramyl(oyl-L-Ala-gamma-D-Glu-L-Lys-D-Ala-D-Ala)-diphosphoundecaprenol 4-beta-N-acetylglucosaminlytransferase (rxn03933_c), EC 2.4.1.227
   UDP-N-acetylglucosamine + MurAc(oyl-L-Ala-D-gamma-Glu-L-Lys-D-Ala-D-Ala)-diphospho- undecaprenol ⇌ UDP + Undecaprenyl-diphospho-N-acetylmuramoyl-(N-acetylglucosamine)-L-alanyl-gamma-D-glutamyl-L-lysyl-D-alanyl-D-alanine  (cytosol)
   Genes: 1423816_._3_._peg_._445

7. Undecaprenyl-diphospho-N-acetylmuramoyl-(N-acetylglucosamine)-L-alanyl-gamma-D-glutamyl-L-lysyl-D-alanyl-D-alanine:ammonia ligase (ADP-forming) (rxn03407_c), EC 6.3.5.-
   ATP + NH3 + Undecaprenyl-diphospho-N-acetylmuramoyl-(N-acetylglucosamine)-L-alanyl-gamma-D-glutamyl-L-lysyl-D-alanyl-D-alanine → ADP + Phosphate + H+ + Undecaprenyl-diphospho-N-acetylmuramoyl-(N-acetylglucosamine)-L-alanyl-D-isoglutaminyl-L-lysyl-D-alanyl-D-alanine  (cytosol)
   Genes: 1423816_._3_._peg_._83

Genes: 1423816_._3_._peg_._445, 1423816_._3_._peg_._447, 1423816_._3_._peg_._2621, 1423816_._3_._peg_._83, 1423816_._3_._peg_._899